Path2Models BMID000000142353: Valine, leucine and isoleucine biosynthesis
Organism: Staphylococcus aureus (strain MRSA ST398 / isolate S0385)
24 reactions and 12 genes.
The model assigns no subsystems; reactions are grouped by the KEGG pathway of their KEGG reaction, so a group may be only a fragment of its pathway. Arrows are two-way because the pipeline did not curate directions.

- H2O + citraconate(2-) <=> D-erythro-3-methylmalate(2-) in the intracellular. R03898 (EC 4.2.1.35), encoded by SAPIG2098 or SAPIG2099.
- NADH(2-) + CO(2) + 2-oxobutanoate <=> D-erythro-3-methylmalate(2-) + NAD(+) in the intracellular. (2R,3S)-3-methylmalate:NAD+ oxidoreductase (EC 1.1.1.85, 1.1.1.n5), encoded by SAPIG2097.
- H(+) + NADH(2-) + (2S)-2-isopropyl-3-oxosuccinate(2-) <=> NAD(+) + (2R,3S)-3-isopropylmalate(2-) in the intracellular. 3-Isopropylmalate:NAD+ oxidoreductase (EC 1.1.1.85), encoded by SAPIG2097.
- (2R,3S)-3-isopropylmalate(2-) <=> 2-isopropylmaleate(2-) + H2O in the intracellular. 3-Isopropylmalate hydro-lyase (EC 4.2.1.33), encoded by SAPIG2098 or SAPIG2099.
- (2S)-2-isopropylmalate(2-) <=> 2-isopropylmaleate(2-) + H2O in the intracellular. 2-Isopropylmalate hydro-lyase (EC 4.2.1.33), encoded by SAPIG2098 or SAPIG2099.
- H(+) + NADH(2-) + NH4(+) + 4-methyl-2-oxopentanoate <=> L-leucine zwitterion + H2O + NAD(+) in the intracellular. L-leucine:NAD+ oxidoreductase (deaminating) (EC 1.4.1.9), encoded by SAPIG0629.
- 4-methyl-2-oxopentanoate + L-glutamate <=> L-leucine zwitterion + 2-oxoglutarate in the intracellular. L-Leucine:2-oxoglutarate aminotransferase (EC 2.6.1.42, 2.6.1.6, 2.6.1.67), encoded by SAPIG0629.
- 3-methyl-2-oxobutanoate + L-glutamate <=> L-valine zwitterion + 2-oxoglutarate in the intracellular. L-Valine:2-oxoglutarate aminotransferase (EC 2.6.1.42, 2.6.1.6), encoded by SAPIG0629.
- 2-oxoglutarate + L-isoleucine zwitterion <=> (S)-3-methyl-2-oxovalerate + L-glutamate in the intracellular. L-Isoleucine:2-oxoglutarate aminotransferase (EC 2.6.1.42, 2.6.1.67), encoded by SAPIG0629.
- H2O + (S)-3-methyl-2-oxovalerate <=> (2R,3R)-2,3-dihydroxy-3-methylpentanoate in the intracellular. (R)-2,3-Dihydroxy-3-methylpentanoate hydro-lyase (EC 4.2.1.9), encoded by SAPIG2092.
- H(+) + (R)-3-hydroxy-3-methyl-2-oxopentanoate + NADPH <=> (2R,3R)-2,3-dihydroxy-3-methylpentanoate + NADP(+) in the intracellular. (R)-2,3-Dihydroxy-3-methylpentanoate:NADP+ oxidoreductase (isomerizing) (EC 1.1.1.86), encoded by SAPIG2095.
- H(+) + 3-hydroxy-3-methyl-2-oxobutanoate + NADPH <=> NADP(+) + 2,3-dihydroxy-3-methylbutanoate in the intracellular. (R)-2,3-Dihydroxy-3-methylbutanoate:NADP+ oxidoreductase (isomerizing) (EC 1.1.1.86), encoded by SAPIG2095.
- 2,3-dihydroxy-3-methylbutanoate <=> H2O + 3-methyl-2-oxobutanoate in the intracellular. 2,3-Dihydroxy-3-methylbutanoate hydro-lyase (EC 4.2.1.9), encoded by SAPIG2092.
- H2O + acetyl-CoA(4-) + 3-methyl-2-oxobutanoate <=> H(+) + CoA + (2S)-2-isopropylmalate(2-) in the intracellular. acetyl-CoA:3-methyl-2-oxobutanoate C-acetyltransferase (thioester-hydrolysing, carboxymethyl-forming) (EC 2.3.3.13, 4.1.3.12), encoded by SAPIG2096.
- 3-methyl-2-oxobutanoate + L-alanine zwitterion <=> L-valine zwitterion + pyruvate in the intracellular. L-Valine:pyruvate aminotransferase (EC 2.6.1.66), encoded by SAPIG0629.
- H(+) + 2-oxobutanoate + pyruvate <=> (S)-2-hydroxy-2-ethyl-3-oxobutanoate + CO(2) in the intracellular. pyruvate:2-oxobutanoate acetaldehydetransferase (decarboxylating) (EC 2.2.1.6, 4.1.3.18), encoded by SAPIG2093 or SAPIG2094 or SAPIG2268.
- (S)-2-hydroxy-2-ethyl-3-oxobutanoate <=> (R)-3-hydroxy-3-methyl-2-oxopentanoate in the intracellular. (S)-2-Aceto-2-hydroxybutanoate:NADP+ oxidoreductase (isomerizing) (EC 1.1.1.86, 5.4.99.3), encoded by SAPIG2095.
- H(+) + 2 pyruvate <=> CO(2) + 2-acetyllactate in the intracellular. pyruvate:pyruvate acetaldehydetransferase (decarboxylating) (EC 2.2.1.6, 4.1.3.18), encoded by SAPIG2093 or SAPIG2094 or SAPIG2268.
- 3-hydroxy-3-methyl-2-oxobutanoate <=> 2-acetyllactate in the intracellular. 2-Acetolactate methylmutase (EC 1.1.1.86, 5.4.99.3), encoded by SAPIG2095.
- H(+) + (2S)-2-isopropyl-3-oxosuccinate(2-) <=> CO(2) + 4-methyl-2-oxopentanoate in the intracellular. R01652 (EC 1.1.1.85), encoded by SAPIG2097.
- H(+) + NADH(2-) + NH4(+) + 3-methyl-2-oxobutanoate <=> L-valine zwitterion + H2O + NAD(+) in the intracellular. L-Valine:NAD+ oxidoreductase(deaminating) (EC 1.4.1.23, 1.4.1.9), encoded by SAPIG0629.
- H2O + L-isoleucine zwitterion + NAD(+) <=> H(+) + NADH(2-) + NH4(+) + (S)-3-methyl-2-oxovalerate in the intracellular. L-Isoleucine:NAD+ oxidoreductase(deaminating) (EC 1.4.1.9), encoded by SAPIG0629.
- NH4(+) + 2-oxobutanoate <=> L-threonine zwitterion in the intracellular. L-threonine ammonia-lyase (2-oxobutanoate-forming) (EC 4.3.1.19), encoded by SAPIG1437 or SAPIG2100.
- H2O + citraconate(2-) <=> D-citramalate(2-) in the intracellular. (R)-2-Methylmalate hydro-lyase (EC 4.2.1.35), encoded by SAPIG2098 or SAPIG2099.